Aliivibrio_sp_A13_bc59_testmultiplegenomes (TheMEMOLab/SalmonMicrobialGenomeAtlas_SMGA): Vitamin B12 metabolism
Organism: an organism or community that the file does not name
17 reactions and 10 genes.

1. Cobinamide adenyltransferase, EC 2.5.1.17
   ATP + Cobinamide + H+ <=> Adenosyl cobinamide + triphosphate(5-)  (cytosol)
   Genes: Aliivibrio_sp._A13_bc59__testmultiplegenomes.RAST.CDS.3516 or (Aliivibrio_sp._A13_bc59__testmultiplegenomes.RAST.CDS.1486 or Aliivibrio_sp._A13_bc59__testmultiplegenomes.RAST.CDS.3371)

2. Adenosyl cobinamide kinase, EC 2.7.1.156
   Adenosyl cobinamide + ATP => Adenosyl cobinamide phosphate + ADP + H+  (cytosol)
   Genes: Aliivibrio_sp._A13_bc59__testmultiplegenomes.RAST.CDS.733

3. Adenosyl cobinamide phosphate guanyltransferase, EC 2.7.7.62
   Adenosyl cobinamide phosphate + GTP + H+ => Adenosine-GDP-cobinamide + Diphosphate  (cytosol)

4. Adenosylcobalamin 5-phosphate synthase, EC 2.7.8.26
   Adenosine-GDP-cobinamide + N1-(alpha-D-ribosyl)-5,6-dimethylbenzimidazole => Adenosylcobalamin + GMP + H+  (cytosol)

5. cob(I)alamin adenosyltransferase, EC 2.5.1.17
   ATP + Cob(I)alamin + H+ <=> Adenosylcobalamin + triphosphate(5-)  (cytosol)
   Genes: Aliivibrio_sp._A13_bc59__testmultiplegenomes.RAST.CDS.3516 or (Aliivibrio_sp._A13_bc59__testmultiplegenomes.RAST.CDS.3371 or Aliivibrio_sp._A13_bc59__testmultiplegenomes.RAST.CDS.1486)

6. Adenosyl cobinamide kinase (GTP)
   Adenosyl cobinamide + GTP => Adenosyl cobinamide phosphate + GDP + H+  (cytosol)
   Genes: Aliivibrio_sp._A13_bc59__testmultiplegenomes.RAST.CDS.733

7. Oxygen Independent coproporphyrinogen-III oxidase, EC 1.3.98.3, 1.3.99.22
   2 S-Adenosyl-L-methionine + Coproporphyrinogen III => 2 CO2 + 2 5-Deoxyadenosine + 2 L-methionine + Protoporphyrinogen IX  (cytosol)
   Genes: Aliivibrio_sp._A13_bc59__testmultiplegenomes.RAST.CDS.2397

8. protoporphyrinogen oxidase (anaerobic), EC 1.3.3.4
   3 Fumarate + Protoporphyrinogen IX => Protoporphyrin + 3 Succinate  (cytosol)
   Genes: Aliivibrio_sp._A13_bc59__testmultiplegenomes.RAST.CDS.2348

9. cob(I)yrinic acid a,c-diamide adenosyltransferase, EC 2.5.1.17
   ATP + Cob(I)yrinate a,c diamide + H+ => Adenosyl cobyrinate diamide + triphosphate(5-)  (cytosol)
   Genes: Aliivibrio_sp._A13_bc59__testmultiplegenomes.RAST.CDS.3516 or (Aliivibrio_sp._A13_bc59__testmultiplegenomes.RAST.CDS.3371 or Aliivibrio_sp._A13_bc59__testmultiplegenomes.RAST.CDS.1486)

10. adenosylcobyric acid synthase (glutamine-hydrolysing), EC 6.3.5.10
   Adenosyl cobyrinate diamide + 4 ATP + 4 L-glutamine + 4 H2O => adenosyl-cobyric acid + 4 ADP + 4 L-glutamate + 4 H+ + 4 phosphate  (cytosol)
   Genes: Aliivibrio_sp._A13_bc59__testmultiplegenomes.RAST.CDS.3614

11. adenosylcobinamide-phosphate synthase, EC 6.3.1.10
   adenosyl-cobyric acid + 1-Aminopropan-2-ol + ATP => Adenosyl cobinamide + ADP + H+ + phosphate  (cytosol)
   Genes: Aliivibrio_sp._A13_bc59__testmultiplegenomes.RAST.CDS.17

12. adenosylcobinamide-phosphate synthase, EC 6.3.1.10
   adenosyl-cobyric acid + D-1-Aminopropan-2-ol O-phosphate + ATP => Adenosyl cobinamide phosphate + ADP + H+ + phosphate  (cytosol)
   Genes: Aliivibrio_sp._A13_bc59__testmultiplegenomes.RAST.CDS.17

13. alpha-ribazole 5-phosphate phosphatase, EC 3.1.3.73
   N1-(5-Phospho-alpha-D-ribosyl)-5,6-dimethylbenzimidazole + H2O => phosphate + N1-(alpha-D-ribosyl)-5,6-dimethylbenzimidazole  (cytosol)

14. S adenosyl L methionine uroporphyrinogen III C methyltransferase
   S-Adenosyl-L-methionine + Uroporphyrinogen III <=> S-Adenosyl-L-homocysteine + H+ + Precorrin 1  (cytosol)
   Genes: Aliivibrio_sp._A13_bc59__testmultiplegenomes.RAST.CDS.348

15. S adenosyl L methionine precorrin 1 C methyltransferase
   S-Adenosyl-L-methionine + Precorrin 1 <=> S-Adenosyl-L-homocysteine + dihydrosirohydrochlorin  (cytosol)
   Genes: Aliivibrio_sp._A13_bc59__testmultiplegenomes.RAST.CDS.348

16. sirohydrochlorin dehydrogenase (NAD), EC 1.3.1.76
   dihydrosirohydrochlorin + NAD+ => H+ + NADH + sirohydrochlorin  (cytosol)
   Genes: Aliivibrio_sp._A13_bc59__testmultiplegenomes.RAST.CDS.1211

17. sirohydrochlorin ferrochelatase, EC 4.99.1.4
   Fe2+ + sirohydrochlorin => 3 H+ + Siroheme  (cytosol)
   Genes: Aliivibrio_sp._A13_bc59__testmultiplegenomes.RAST.CDS.1211